# Cardiolipin Biosynthesis CL(i-13:0/i-19:0/a-17:0/i-12:0)[rac] (SMP0577642)

Organism: Bos taurus
Category: Metabolite Pathway / Metabolic
Propagated by homology from SMP0473103

## Summary
Cardiolipin (CL) is an important component of the inner mitochondrial membrane where it constitutes about 20% of the total lipid composition. It is essential for the optimal function of numerous enzymes that are involved in mitochondrial energy metabolism (Wikipedia). Cardiolipin biosynthesis occurs mainly in the mitochondria, but there also exists an alternative synthesis route for CDP-diacylglycerol that takes place in the endoplasmic reticulum. This second route may supplement this pathway. All membrane-localized enzymes are coloured dark green in the image. First, dihydroxyacetone phosphate (or glycerone phosphate) from glycolysis is used by the cytosolic enzyme glycerol-3-phosphate dehydrogenase [NAD(+)] to synthesize sn-glycerol 3-phosphate. Second, the mitochondrial outer membrane enzyme glycerol-3-phosphate acyltransferase esterifies an acyl-group to the sn-1 position of sn-glycerol 3-phosphate to form 1-acyl-sn-glycerol 3-phosphate (lysophosphatidic acid or LPA). Third, the enzyme 1-acyl-sn-glycerol-3-phosphate acyltransferase converts LPA into phosphatidic acid (PA or 1,2-diacyl-sn-glycerol 3-phosphate) by esterifying an acyl-group to the sn-2 position of the glycerol backbone. PA is then transferred to the inner mitochondrial membrane to continue cardiolipin synthesis. Fourth, magnesium-dependent phosphatidate cytidylyltransferase catalyzes the conversion of PA into CDP-diacylglycerol. Fifth, CDP-diacylglycerol--glycerol-3-phosphate 3-phosphatidyltransferase synthesizes phosphatidylglycerophosphate (PGP). Sixth, phosphatidylglycerophosphatase and protein-tyrosine phosphatase dephosphorylates PGP to form phosphatidylglycerol (PG). Last, cardiolipin synthase catalyzes the synthesis of cardiolipin by transferring a phosphatidyl group from a second CDP-diacylglycerol to PG. It requires a divalent metal cation cofactor.

## Reactions among these elements
1. Dihydroxyacetone phosphate + NADH => Glycerol 3-phosphate + NAD; enzyme: Glycerol-3-phosphate dehydrogenase [NAD(+)], cytoplasmic (GPD1)
2. Isotridecanoyl-CoA + Glycerol 3-phosphate => Coenzyme A + LysoPA(i-13:0/0:0); enzyme: Glycerol-3-phosphate acyltransferase
3. LysoPA(i-13:0/0:0) + Isononadecanoyl-CoA => PA(i-13:0/i-19:0) + Coenzyme A; enzyme: 1-Acyl-sn-glycerol-3-phosphate acyltransferase epsilon
4. Cytidine triphosphate + PA(i-13:0/i-19:0) => Pyrophosphate + CDP-DG(i-13:0/i-19:0); enzyme: Phosphatidate cytidylyltransferase 2
5. CDP-DG(i-13:0/i-19:0) + Glycerol 3-phosphate => PGP(i-13:0/i-19:0) + Cytidine monophosphate; enzyme: CDP-diacylglycerol--glycerol-3-phosphate 3-phosphatidyltransferase, mitochondrial

## Proteins
Glycerol-3-phosphate dehydrogenase [NAD(+)], cytoplasmic (GPD1, Q5EA88); Glycerol-3-phosphate dehydrogenase [NAD(+)], cytoplasmic (GPD1, Q2HJE6); Phosphatidate cytidylyltransferase 2 (CDS2, A0JNC1); CDP-diacylglycerol--glycerol-3-phosphate 3-phosphatidyltransferase, mitochondrial (PGS1, Q2KJ28); Glycerol-3-phosphate acyltransferase; 1-Acyl-sn-glycerol-3-phosphate acyltransferase epsilon; Phosphatidylglycerophosphatase and protein-tyrosine phosphatase 1; Cardiolipin synthase

## Genes in the diagram
GPAM, AGPAT4, PTPMT1, CRLS1

## Metabolites
CDP-DG(a-17:0/i-12:0); CDP-DG(i-13:0/i-19:0); Coenzyme A; Cytidine monophosphate; Cytidine triphosphate; Dihydroxyacetone phosphate; Glycerol 3-phosphate; Hydrogen Ion; Isononadecanoyl-CoA; Isotridecanoyl-CoA; LysoPA(i-13:0/0:0); NAD; NADH; PA(i-13:0/i-19:0); PG(16:0/16:0); PGP(i-13:0/i-19:0); Phosphate; Pyrophosphate; Water

## References
PMID 16305752, PMID 16276094, PMID 19393038